E. coli iJR904 (bioasp/meneco-pp): Anaplerotic Reactions
Organism: an organism or community that the file does not name
8 reactions.
The model file names no subsystems; reactions are grouped by the subsystem or pathway that their identifiers have in BiGG, VMH, KEGG or MetaCyc, so a group may be only a fragment of its pathway.

- Isocitrate => Succinate + Glyoxylate in the cytosol. Isocitrate lyase (EC 4.1.3.1), no gene assigned.
- Acetyl-CoA + Glyoxylate + H2O => H+ + mal-L + CoA in the cytosol. Malate synthase (EC 2.3.3.9), no gene assigned.
- mal-L + NAD+ => Pyruvate + CO2 + NADH in the cytosol. Malic enzyme (NAD) (EC 1.1.1.38, 1.1.1.39), no gene assigned.
- mal-L + NADP+ => Pyruvate + CO2 + NADPH in the cytosol. Malic enzyme (NADP) (EC 1.1.1.40), no gene assigned.
- H2O + Diphosphate => H+ + 2 Phosphate in the cytosol. Inorganic diphosphatase (EC 3.6.1.1), no gene assigned.
- H2O + Inorganic triphosphate => H+ + Diphosphate + Phosphate in the cytosol. Inorganic triphosphatase (EC 3.6.1.25), no gene assigned.
- CO2 + H2O + Phosphoenolpyruvate => H+ + Phosphate + Oxaloacetate in the cytosol. Phosphoenolpyruvate carboxylase (EC 4.1.1.31), no gene assigned.
- ATP C10H12N5O13P3 + Oxaloacetate => CO2 + ADP C10H12N5O10P2 + Phosphoenolpyruvate in the cytosol. Phosphoenolpyruvate carboxykinase (EC 4.1.1.49), no gene assigned.